D-Glutamine and D-glutamate metabolism in Phocaeicola sartorii
Subsystem of 671267.0 (lanl/friendlyNets), a genome-scale metabolic model of Phocaeicola sartorii. It holds 3 reactions and 3 genes.
The model file names no subsystems; reactions are grouped by the subsystem or pathway that their identifiers have in BiGG, VMH, KEGG or MetaCyc, so a group may be only a fragment of its pathway.

- UDP-MurNAc + ATP + L-Alanine → UDP-N-acetylmuramoyl-L-alanine + ADP + Phosphate + H+ in the cytosol. UDP-N-acetylmuramate:L-alanine ligase (ADP-forming) (EC 6.3.2.8), encoded by EOS14706.1.
- D-Glutamate + ATP + UDP-N-acetylmuramoyl-L-alanine → ADP + Phosphate + H+ + UDP-N-acetylmuramoyl-L-alanyl-D-glutamate in the cytosol. UDP-N-acetylmuramoyl-L-alanine:D-glutamate ligase(ADP-forming) (EC 6.3.2.9), encoded by EOS14709.1.
- L-Glutamate ⇌ D-Glutamate in the cytosol. glutamate racemase (EC 5.1.1.3), encoded by EOS11292.1.

Genes: EOS14706.1, EOS14709.1, EOS11292.1